28116.0 (lanl/friendlyNets): Terpenoid backbone biosynthesis
Organism: Bacteroides ovatus
13 reactions and 8 genes.
The model file names no subsystems; reactions are grouped by the subsystem or pathway that their identifiers have in BiGG, VMH, KEGG or MetaCyc, so a group may be only a fragment of its pathway.

1. 1-Deoxy-D-xylulose-5-phosphate isomeroreductase, EC 1.1.1.267
   2-C-methyl-D-erythritol4-phosphate + NADP ⇌ NADPH + H+ + 1-deoxy-D-xylulose5-phosphate  (cytosol)
   Genes: QRQ58152.1

2. CTP: 2-C-Methyl-D-erythritol 4-phosphate cytidylyltransferase, EC 2.7.7.60
   CTP + 2-C-methyl-D-erythritol4-phosphate → PPi + 4--cytidine5-diphospho-2-C-methyl-D-erythritol  (cytosol)
   Genes: QRQ55466.1

3. ATP:4-(Cytidine 5'-diphospho)-2-C-methyl-D-erythritol 2-phosphotransferase, EC 2.7.1.148
   4--cytidine5-diphospho-2-C-methyl-D-erythritol + ATP → ADP + H+ + 2-phospho-4--cytidine5-diphospho-2-C-methyl-D-erythritol  (cytosol)
   Genes: QRQ57343.1

4. 2-Phospho-4-(cytidine 5'-diphospho)-2-C-methyl-D-erythritol CMP-lyase (cyclizing), EC 4.6.1.12
   2-phospho-4--cytidine5-diphospho-2-C-methyl-D-erythritol ⇌ 2-C-methyl-D-erythritol2-4-cyclodiphosphate + CMP  (cytosol)
   Genes: QRQ55432.1

5. (E)-4-hydroxy-3-methylbut-2-en-1-yl-diphosphate:oxidized ferredoxinoxidoreductase (hydrating), EC 1.17.7.1
   2 H+ + 2-C-methyl-D-erythritol2-4-cyclodiphosphate + 2 Reducedferredoxin → H2O + 1-Hydroxy-2-methyl-2-butenyl 4-diphosphate + 2 Oxidizedferredoxin  (cytosol)

6. 1-hydroxy-2-methyl-2-(E)-butenyl 4-diphosphate reductase (dmpp), EC 1.17.1.2
   1-Hydroxy-2-methyl-2-butenyl 4-diphosphate + NADH + H+ → H2O + NAD + DMAPP  (cytosol)
   Genes: QRQ58272.1

7. Isopentenyl-diphosphate delta3-delta2-isomerase, EC 5.3.3.2
   Isopentenyldiphosphate ⇌ DMAPP  (cytosol)
   Genes: QRQ55877.1 or QRQ55542.1

8. Dimethylallyl-diphosphate:isopentenyl-diphosphate, EC 2.5.1.1
   Isopentenyldiphosphate + DMAPP → Geranyldiphosphate + PPi + H+  (cytosol)

9. Geranyl-diphosphate:isopentenyl-diphosphate geranyltrans-transferase, EC 2.5.1.10
   Isopentenyldiphosphate + Geranyldiphosphate → PPi + H+ + Farnesyldiphosphate  (cytosol)

10. trans,trans-Farnesyl-diphosphate:isopentenyl-diphosphate farnesyltranstransferase, EC 2.5.1.29
   Isopentenyldiphosphate + Farnesyldiphosphate → Geranylgeranyl diphosphate + PPi + H+  (cytosol)
   Genes: QRQ58269.1

11. (2E,6E)-farnesyl-diphosphate:isopentenyl-diphosphate farnesyltranstransferase (adding 4 isopentenyl units), EC 2.5.1.30
   4 Isopentenyldiphosphate + Farnesyldiphosphate → 4 PPi + 4 H+ + all-trans-Heptaprenyl diphosphate  (cytosol)

12. isopentenyl-diphosphate:NAD(P)+ oxidoreductase, EC 1.17.1.2
   NADPH + H+ + 1-Hydroxy-2-methyl-2-butenyl 4-diphosphate → H2O + NADP + Isopentenyldiphosphate  (cytosol)
   Genes: QRQ58272.1

13. (2E,6E)-farnesyl-diphosphate:isopentenyl-diphosphate cistransferase (adding 8 isopentenyl units), EC 2.5.1.31
   7 Isopentenyldiphosphate + trans,trans,cis-Geranylgeranyl diphosphate → 7 PPi + 7 H+ + Bactoprenyl diphosphate  (cytosol)

Genes: QRQ58269.1, QRQ58152.1, QRQ55877.1, QRQ55542.1, QRQ55432.1, QRQ57343.1, QRQ58272.1, QRQ55466.1